One subsystem of KBase model GCF_000010425.1, a genome-scale metabolic model of Bifidobacterium adolescentis ATCC 15703: 9 reactions and 10 genes.
The model file names no subsystems; reactions are grouped by the subsystem or pathway that their identifiers have in BiGG, VMH, KEGG or MetaCyc, so a group may be only a fragment of its pathway.

- ATP + L-Aspartate + Citrulline <=> PPi + AMP + 2 H+ + L-Argininosuccinate in the cytosol. L-Citrulline:L-aspartate ligase (AMP-forming) (EC 6.3.4.5), encoded by BAD_RS04920. KEGG R01954.
- L-Argininosuccinate <=> L-Arginine + Fumarate in the cytosol. 2-(Nomega-L-arginino)succinate arginine-lyase (fumarate-forming) (EC 4.3.2.1), encoded by argH [BAD_RS04915]. KEGG R01086.
- ATP + NH3 + L-Aspartate => PPi + AMP + 2 H+ + L-Asparagine in the cytosol. L-Aspartate:ammonia ligase (AMP-forming) (EC 6.3.1.1, 6.3.5.4), no gene assigned. KEGG R00483.
- L-Glutamine + D-fructose-6-phosphate <=> L-Glutamate + D-Glucosamine phosphate in the cytosol. L-glutamine:D-fructose-6-phosphate isomerase (deaminating) (EC 2.6.1.16), encoded by glmS [BAD_RS02510]. KEGG R00768.
- ATP + NH3 + L-Glutamate => ADP + Phosphate + L-Glutamine + H+ in the cytosol. L-Glutamate:ammonia ligase (ADP-forming) (EC 6.3.1.2), encoded by glnA [BAD_RS05950] and glnA [BAD_RS05040]. KEGG R00253.
- H2O + L-Glutamine => NH3 + L-Glutamate in the cytosol. L-Glutamine amidohydrolase (EC 3.5.1.2, 3.5.1.38, 6.3.5.4), encoded by BAD_RS05310. KEGG R00256.
- H2O + NADP + L-Glutamate <=> NADPH + NH3 + 2-Oxoglutarate + H+ in the cytosol. L-Glutamate:NADP+ oxidoreductase (deaminating) (EC 1.4.1.3, 1.4.1.4), encoded by gdhA [BAD_RS00040]. KEGG R00248.
- 2-Oxoglutarate + L-Aspartate <=> L-Glutamate + Oxaloacetate in the cytosol. L-Aspartate:2-oxoglutarate aminotransferase (EC 2.6.1.1), encoded by BAD_RS01300 and BAD_RS01035. KEGG R00355.
- NADP + 2 L-Glutamate <=> NADPH + 2-Oxoglutarate + L-Glutamine + H+ in the cytosol. L-Glutamate:NADP+ oxidoreductase (transaminating) (EC 1.4.1.13), encoded by BAD_RS03995 and gltB [BAD_RS03990]. KEGG R00114.

Genes: argH, glmS, glnA, BAD_RS05310, gdhA, BAD_RS01300, BAD_RS01035, BAD_RS04920, BAD_RS03995, gltB

Subsystem: Alanine, aspartate and glutamate metabolism